KBase model GCF_000007905.1: Valine, leucine and isoleucine biosynthesis
Organism: Helicobacter hepaticus ATCC 51449
8 reactions and 6 genes.
The model file names no subsystems; reactions are grouped by the subsystem or pathway that their identifiers have in BiGG, VMH, KEGG or MetaCyc, so a group may be only a fragment of its pathway.

reaction | equation | compartment | EC | gene rule | PMID
rxn00902_c0: acetyl-CoA:3-methyl-2-oxobutanoate C-acetyltransferase (thioester-hydrolysing, carboxymethyl-forming) | H2O + Acetyl-CoA + 3-Methyl-2-oxobutanoate → CoA + H+ + 2-Isopropylmalate | cytosol | 2.3.3.13, 4.1.3.12 | HH_RS05515 | -
rxn02789_c0: 2-Isopropylmalate hydro-lyase | 2-Isopropylmalate ⇌ H2O + 2-Isopropylmaleate | cytosol | 4.2.1.33 | HH_RS05505 or HH_RS05510 or (HH_RS05505 and HH_RS05510) | -
rxn02811_c0: 3-Isopropylmalate hydro-lyase | 3-Isopropylmalate ⇌ H2O + 2-Isopropylmaleate | cytosol | 4.2.1.33 | HH_RS05505 or HH_RS05510 or (HH_RS05505 and HH_RS05510) | -
rxn03436_c0: (S)-2-Aceto-2-hydroxybutanoate:NADP+ oxidoreductase (isomerizing) | 2-Aceto-2-hydroxybutanoate ⇌ (R)-3-Hydroxy-3-methyl-2-oxopentanoate | cytosol | 1.1.1.86, 5.4.99.3 | HH_RS05830 | -
rxn03435_c0: (R)-2,3-Dihydroxy-3-methylpentanoate:NADP+ oxidoreductase (isomerizing) | NADP + 2,3-Dihydroxy-3-methylvalerate ⇌ NADPH + H+ + (R)-3-Hydroxy-3-methyl-2-oxopentanoate | cytosol | 1.1.1.86 | HH_RS05830 | -
rxn03062_c0: 3-Isopropylmalate:NAD+ oxidoreductase | NAD + 3-Isopropylmalate ⇌ NADH + H+ + 2-isopropyl-3-oxosuccinate | cytosol | 1.1.1.85 | HH_RS05500 | -
rxn03437_c0: (R)-2,3-Dihydroxy-3-methylpentanoate hydro-lyase | 2,3-Dihydroxy-3-methylvalerate → H2O + 3MOP | cytosol | 4.2.1.9 | HH_RS04165 | -
rxn03068_c0: (R)-2,3-Dihydroxy-3-methylbutanoate:NADP+ oxidoreductase (isomerizing) | NADP + 2,3-Dihydroxy-isovalerate ⇌ NADPH + H+ + 2-Oxo-3-hydroxyisovalerate | cytosol | 1.1.1.86 | HH_RS05830 | -